One subsystem of AGORA2 Salmonella enterica subsp enterica serovar Enteritidis str 485549 17, a genome-scale metabolic model of Salmonella enterica subsp enterica serovar Enteritidis str 485549 17, version 2.01: 4 reactions and 3 genes.

reaction | equation | compartment | EC | gene rule | PMID
Aminobutyraldehyde Dehydrogenase | 4-Aminobutanal + H2O + NAD+ → 4-Aminobutanoate + 2 H+ + NADH | cytosol | 1.2.1.-, 1.2.1.19, 1.2.1.3 | SEEE4917_RS45510 or SEEE4917_RS34745 | -
4-Aminobutyraldehyde:nad[c]+ oxidoreductase | 4-Aminobutanal + H2O + NADP+ ⇌ 4-Aminobutanoate + 2 H+ + NADPH | cytosol | 1.2.1.3 | SEEE4917_RS45510 | -
Aspartate 1-Decarboxylase | L-aspartate + H+ → beta-alanine + CO2 | cytosol | 4.1.1.11, 4.1.1.15 | 910413.3.2922.peg | -
Beta-Aminopropion Aldehyde:NAD+ Oxidoreductase | beta-Aminopropion aldehyde + H2O + NAD+ → beta-alanine + 2 H+ + NADH | cytosol | - | SEEE4917_RS45510 | -

Subsystem: Beta-alanine metabolism